One subsystem of filtered-Reactions.tbl (DriesClose/Validation-PaRMMoSaHN), a genome-scale metabolic model of an organism or community that the file does not name: 4 reactions and 5 genes.

1. Ethanol:NADP+ oxidoreductase, EC 1.1.1.2
   NADP + Ethanol ⇌ H+ + NADPH + Acetaldehyde  (cytosol)
   Genes: KDHFCO_12640

2. Glycerol:NADP+ oxidoreductase, EC 1.1.1.21, 1.1.1.139
   NADP + Glycerol ⇌ H+ + NADPH + D-Glyceraldehyde  (cytosol)
   Genes: KDHFCO_01455 or KDHFCO_01865 or KDHFCO_06540 or KDHFCO_10675 or KDHFCO_12640

3. indole-3-ethanol:NADP+ oxidoreductase, EC 1.1.1.2
   NADP + Tryptophol ⇌ H+ + NADPH + Indoleacetaldehyde  (cytosol)
   Genes: KDHFCO_12640

4. 6-Hydroxyhexanoate:NADP+ oxidoreductase, EC 1.1.1.2
   NADP + 6-Hydroxyhexanoate ⇌ H+ + NADPH + 6-Oxohexanoate  (cytosol)
   Genes: KDHFCO_12640

Subsystem: erythritol biosynthesis II